One subsystem of KBase model GCF_000090965.1, a genome-scale metabolic model of Buchnera aphidicola BCc: 6 reactions.
The model file names no subsystems; reactions are grouped by the subsystem or pathway that their identifiers have in BiGG, VMH, KEGG or MetaCyc, so a group may be only a fragment of its pathway.

- NADPH + H+ + Glycerone-phosphate → NADP + Glycerol-3-phosphate in the cytosol. sn-Glycerol-3-phosphate:NADP+ 2-oxidoreductase (EC 1.1.1.94), no gene assigned.
- H+ + Glycerol-3-phosphate + Aminoethanol → H2O + Glycerophosphoethanolamine in the cytosol. sn-Glycero-3-phosphoethanolamine glycerophosphohydrolase (EC 3.1.4.2, 3.1.4.46), no gene assigned.
- H+ + Glycerophosphoethanolamine + octadecenoate → H2O + L-2-Lysophosphatidylethanolamine in the cytosol. Lysophospholipase L1 (2-acylglycerophosphoethanolamine, n-C18:1) (periplasm) (EC 3.1.1.5), no gene assigned.
- 3 H+ + ocdca + L-2-Lysophosphatidylethanolamine → H2O + phosphatidylethanolamine dioctadecanoyl in the cytosol. Phospholipase A2 (phosphatidylethanolamine, n-C18:0) (periplasm) (EC 3.1.1.4), no gene assigned.
- Glycerol + cardiolipin tetraoctadecanoyl → 2 Phosphatidylglycerol dioctadecanoyl in the cytosol. cardiolipin synthase (periplasmic, n-C18:0), no gene assigned.
- 1,2-dioctadecanoyl-sn-glycerol 3-phosphate + Phosphatidylglycerol dioctadecanoyl → H2O + cardiolipin tetraoctadecanoyl in the cytosol. cardiolipin hydrolase (periplasm, n-C18:0), no gene assigned.

Subsystem: Glycerophospholipid metabolism